Lipopolysaccharide biosynthesis in Comamonas terrae
Subsystem of 673548.0 (lanl/friendlyNets), a genome-scale metabolic model of Comamonas terrae. It holds 19 reactions and 18 genes.
The model file names no subsystems; reactions are grouped by the subsystem or pathway that their identifiers have in BiGG, VMH, KEGG or MetaCyc, so a group may be only a fragment of its pathway.

reaction | equation | compartment | EC | gene rule | PMID
phosphoenolpyruvate:D-arabinose-5-phosphate C-(1-carboxyvinyl)transferase (phosphate-hydrolysing, 2-carboxy-2-oxoethyl-forming) | H2O + Phosphoenolpyruvate + D-Arabinose5-phosphate → 3-Deoxy-D-manno-octulosonate8-phosphate + Phosphate | cytosol | 2.5.1.55, 4.1.2.16 | kdsA | -
3-Deoxy-D-manno-octulosonate-8-phosphate 8-phosphohydrolase | H2O + 3-Deoxy-D-manno-octulosonate8-phosphate → KDO + Phosphate | cytosol | 3.1.3.45 | Cte04_RS06975 | -
CTP:3-deoxy-D-manno-octulosonate cytidylyltransferase | CTP + KDO → CMP-KDO + PPi + H+ | cytosol | 2.7.7.38 | kdsB | -
CMP-3-deoxy-D-manno-oct-2-ulosonate:(KDO)-lipid IVA 3-deoxy-D-manno-oct-2-ulosonate transferase | KDO-lipid IV(A) + CMP-KDO ⇌ CMP + H+ + kdo2-lipid iva | cytosol | 2.4.99.13 | Cte04_RS13235 | -
Endotoxin Synthesis (lauroyl transferase) | kdo2-lipid iva + Dodecanoyl-ACP → Lauroyl-KDO2-lipid IV(A) + ACP | cytosol | 2.3.1.-, 2.3.1.241 | Cte04_RS06090 or Cte04_RS06095 | -
Endotoxin Synthesis (myristoyl transferase) | Lauroyl-KDO2-lipid IV(A) + Myristoyl-ACP → kdo2-lipid a + ACP | cytosol | 2.3.1.- | - | -
CMP-3-deoxy-D-manno-oct-2-ulosonate:lipid IVA 3-deoxy-D-manno-oct-2-ulosonate transferase | CMP-KDO + Lipid IV(A) ⇌ CMP + H+ + KDO-lipid IV(A) | cytosol | 2.4.99.12 | Cte04_RS13235 | -
D-glycero-beta-D-manno-heptose-7-phosphate aldose-ketose-isomerase | Sedoheptulose7-phosphate ⇌ D-Glycero-D-manno-heptose7-phosphate | cytosol | 5.3.1.28 | Cte04_RS14175 | -
ATP:D-glycero-beta-D-manno-heptose 7-phosphate 1-phosphotransferase | D-Glycero-D-manno-heptose7-phosphate + ATP → D-Glycero-D-manno-heptose1-7-bisphosphate + ADP + H+ | cytosol | 2.7.1.167 | rfaE1 or Cte04_RS14180 or rfaE1 or Cte04_RS14180 | -
D-glycero-beta-D-manno-heptose 1,7-bisphosphate 7-phosphohydrolase | H2O + D-Glycero-D-manno-heptose1-7-bisphosphate → D-Glycero-D-manno-heptose1-phosphate + Phosphate | cytosol | 3.1.3.82 | Cte04_RS09830 or Cte04_RS14270 | -
ATP:D-glycero-beta-D-manno-heptose 1-phosphate adenylyltransferase | ATP + D-Glycero-D-manno-heptose1-phosphate → ADP-D-glycero-D-manno-heptose + PPi | cytosol | 2.7.7.70 | rfaE1 or Cte04_RS14180 or rfaE1 or Cte04_RS14180 | -
ADP-D-glycero-D-manno-heptose 6-epimerase | ADP-D-glycero-D-manno-heptose → ADP-L-glycero-D-manno-heptose | cytosol | 5.1.3.20 | - | -
(R)-3-Hydroxytetradecanoly-[acyl-carrier-protein]:UDP-N-acetyl-glucosamine 3-O-(3-hydroxytetradecanoyl)transferase | UDP-N-acetylglucosamine + H+ + HMA → UDP-3-O-(beta-hydroxymyristoyl)-N-acetylglucosamine + ACP | cytosol | 2.3.1.129 | acpP or lpxA | -
UDP-3-O-[(3R)-3-hydroxymyristoyl]-N-acetylglucosamine amidohydrolase | UDP-3-O-(beta-hydroxymyristoyl)-N-acetylglucosamine + H2O ⇌ Acetate + UDP-3-O-(beta-hydroxymyristoyl)-D-glucosamine | cytosol | 3.5.1.108 | lpxC | -
(3R)-3-hydroxymyristoyl-[acyl-carrier protein]:UDP-3-O-[(3R)-3-hydroxymyristoyl]-alpha-D-glucosamine N-acetyltransferase | UDP-3-O-(beta-hydroxymyristoyl)-D-glucosamine + HMA → UDP-2,3-bis(3-hydroxytetradecanoyl)glucosamine + ACP | cytosol | 2.3.1.191 | lpxD | -
UDP-2,3-bis(3-hydroxytetradecanoyl)glucosamine:2,3-bis-(3-hydroxytetradecanoyl)-alpha-D-glucosaminyl-1-phosphate 2,3-bis(3-hydroxytetradecanoyl)-glucosaminyltransferase | UDP-2,3-bis(3-hydroxytetradecanoyl)glucosamine + Lipid X ⇌ UDP + Lipid A disaccharide | cytosol | 2.4.1.182 | lpxB | -
ATP:2,3,2',3'-tetrakis(3-hydroxytetradecanoyl)-D-glucosaminyl-beta-D-1,6-glucosaminyl-alpha-phosphate 4-O'-phosphotransferase | Lipid A disaccharide + ATP → Lipid IV(A) + ADP + H+ | cytosol | 2.7.1.130 | lpxK | -
UDP-2,3-bis[(3R)-3-hydroxymyristoyl]-alpha-D-glucosamine 2,3-bis[(3R)-3-hydroxymyristoyl]-beta-D-glucosaminyl 1-phosphate phosphohydrolase | H2O + UDP-2,3-bis(3-hydroxytetradecanoyl)glucosamine → 2 H+ + UMP + Lipid X | cytosol | 3.6.1.54 | Cte04_RS03410 | -
D-glycero-alpha-D-manno-heptose 7-phosphate aldose-ketose-isomerase | Sedoheptulose7-phosphate ⇌ (5R)-5-[(1R)-1-hydroxy-2-(phosphonatooxy)ethyl]-alpha-D-lyxopyranose | cytosol | 5.3.1.28 | Cte04_RS14175 | -

Genes: lpxK, kdsA, rfaE1, Cte04_RS14180, Cte04_RS06975, Cte04_RS09830, Cte04_RS14270, lpxB, lpxD, Cte04_RS14175, lpxC, kdsB, Cte04_RS06090, Cte04_RS06095, Cte04_RS13235, acpP, lpxA, Cte04_RS03410